One subsystem of 370_genome (pavan-kumar-s/community_modelling), a genome-scale metabolic model of an organism or community that the file does not name: 3 reactions and 2 genes.

- Acetyl-CoA + carboxybiotin → Malonyl-CoA + BIOT in the cytosol. Acetyl-CoA carbon-dioxide ligase (EC 2.1.3.15), encoded by NODE_2_512646_510829.
- ATP + H2CO3 + Holo-[carboxylase] → H+ + ADP + Phosphate + Carboxybiotin-carboxyl-carrier protein in the cytosol. biotin-carboxyl-carrier-protein:carbon-dioxide ligase (ADP-forming) (EC 6.3.4.14), encoded by NODE_2_512646_510880.
- Acetyl-CoA + Carboxybiotin-carboxyl-carrier protein → Malonyl-CoA + Holo-[carboxylase] in the cytosol. Acetyl-CoA:carbon-dioxide ligase (ADP-forming) (EC 2.1.3.15), encoded by NODE_2_512646_510829.

Subsystem: biotin-carboxyl carrier protein assembly